One subsystem of Serinicoccus-marinus (paromita98/RECONSTRUCTION-OF-GENOME-SCALE-METABOLIC-MODEL), a genome-scale metabolic model of Serinicoccus marinus: 18 reactions and 7 genes.

reaction | equation | compartment | EC | gene rule | PMID
ATP:pyruvate 2-O-phosphotransferase | H+ + ADP + Phosphoenolpyruvate → Pyruvate + ATP | cytosol | 2.7.1.40 | NZ_CP043808_1_1817738_1816320 | -
L-Alanine:2-oxoglutarate aminotransferase | 2-Oxoglutarate + L-Alanine ⇌ Pyruvate + L-Glutamate | cytosol | 2.6.1.2 | NZ_CP043808_1_2349174_2350388 | -
L-Aspartate:2-oxoglutarate aminotransferase | 2-Oxoglutarate + L-Aspartate ⇌ L-Glutamate + Oxaloacetate | cytosol | 2.6.1.1 | NZ_CP043808_1_2527599_2528771 | -
L-Phenylalanine:2-oxoglutarate aminotransferase | 2-Oxoglutarate + L-Phenylalanine ⇌ L-Glutamate + Phenylpyruvate | cytosol | 2.6.1.1, 2.6.1.57, 2.6.1.27 | NZ_CP043808_1_2527599_2528771 | -
L-Tyrosine:2-oxoglutarate aminotransferase | 2-Oxoglutarate + L-Tyrosine ⇌ L-Glutamate + p-hydroxyphenylpyruvate | cytosol | 2.6.1.1 | NZ_CP043808_1_2527599_2528771 | -
L-Cysteine:2-oxoglutarate aminotransferase | 2-Oxoglutarate + L-Cysteine ⇌ L-Glutamate + Mercaptopyruvate | cytosol | 2.6.1.1 | NZ_CP043808_1_2527599_2528771 | -
L-Cysteate:2-oxoglutarate aminotransferase | 2-Oxoglutarate + L-Cysteate ⇌ L-Glutamate + 3-Sulfopyruvate | cytosol | 2.6.1.1 | NZ_CP043808_1_2527599_2528771 | -
3-Sulfino-L-alanine:2-oxoglutarate aminotransferase | 2-Oxoglutarate + 3-Sulfinoalanine ⇌ L-Glutamate + 3-Sulfinopyruvate | cytosol | 2.6.1.1 | NZ_CP043808_1_2527599_2528771 | -
L-erythro-4-Hydroxyglutamate:2-oxoglutarate aminotransferase | 2-Oxoglutarate + (2S,4R)-2-amino-4-hydroxypentanedioate ⇌ L-Glutamate + (2R)-2-hydroxy-4-oxopentanedioate | cytosol | 2.6.1.1 | NZ_CP043808_1_1246767_1247471 or NZ_CP043808_1_2527599_2528771 | -
(S)-malate:NAD+ oxidoreductase | NAD + L-Malate ⇌ H+ + NADH + Oxaloacetate | cytosol | 1.1.1.37 | NZ_CP043808_1_2308099_2309085 | -
alanine racemase | L-Alanine ⇌ D-Alanine | cytosol | 5.1.1.10, 5.1.1.1 | NZ_CP043808_1_611723_612784 or NZ_CP043808_1_773268_772597 | -
GTP:pyruvate 2-O-phosphotransferase | H+ + Phosphoenolpyruvate + GDP → Pyruvate + GTP | cytosol | 2.7.1.40 | NZ_CP043808_1_1817738_1816320 | -
CTP:pyruvate 2-O-phosphotransferase | H+ + Phosphoenolpyruvate + CDP → Pyruvate + CTP | cytosol | 2.7.1.40 | NZ_CP043808_1_1817738_1816320 | -
UTP:pyruvate 2-O-phosphotransferase | H+ + UDP + Phosphoenolpyruvate → Pyruvate + UTP | cytosol | 2.7.1.40 | NZ_CP043808_1_1817738_1816320 | -
ITP:pyruvate 2-O-phosphotransferase | H+ + Phosphoenolpyruvate + IDP → Pyruvate + ITP | cytosol | 2.7.1.40 | NZ_CP043808_1_1817738_1816320 | -
dATP:pyruvate 2-O-phosphotransferase | H+ + Phosphoenolpyruvate + dADP → Pyruvate + dATP | cytosol | 2.7.1.40 | NZ_CP043808_1_1817738_1816320 | -
dGTP:pyruvate 2-O-phosphotransferase | H+ + Phosphoenolpyruvate + dGDP → Pyruvate + dGTP | cytosol | 2.7.1.40 | NZ_CP043808_1_1817738_1816320 | -
NTP:pyruvate O2-phosphotransferase | H+ + Phosphoenolpyruvate + NDP → Pyruvate + NTP | cytosol | 2.7.1.40 | NZ_CP043808_1_1817738_1816320 | -

Subsystem: anaerobic energy metabolism (invertebrates, cytosol)